Cecum.out.p_ctg.gfa.seq.fa.len.circular.fa.085 (ParkinsonLab/ChickenGIT_modeling), a genome-scale metabolic model of an organism or community that the file does not name: subsystems with one or two reactions (part 1 of 2)

1. diphosphate phosphohydrolase, EC 3.6.1.1
   H2O + PPi → 2 Phosphate + H+  (cytosol)
   Genes: Cecum_out_p_ctg_gfa_seq_fa_len_circular__1011351_1012070
2. Triphosphate phosphohydrolase, EC 3.6.1.1
   H2O + Triphosphate → PPi + Phosphate + H+  (cytosol)
   Genes: Cecum_out_p_ctg_gfa_seq_fa_len_circular__1011351_1012070
Subsystem: (aminomethyl)phosphonate degradation

1. diphosphate phosphohydrolase, EC 3.6.1.1
   H2O + PPi → 2 Phosphate + H+  (cytosol)
   Genes: Cecum_out_p_ctg_gfa_seq_fa_len_circular__1011351_1012070
2. Triphosphate phosphohydrolase, EC 3.6.1.1
   H2O + Triphosphate → PPi + Phosphate + H+  (cytosol)
   Genes: Cecum_out_p_ctg_gfa_seq_fa_len_circular__1011351_1012070
Subsystem: glyphosate degradation III

1. ATP phosphohydrolase (protein-secreting), EC 7.6.2.2, 3.6.3.44
   H2O + ATP → Phosphate + H+ + ADP  (cytosol)
   Genes: Cecum_out_p_ctg_gfa_seq_fa_len_circular__271042_272784 or Cecum_out_p_ctg_gfa_seq_fa_len_circular__41394_42107
Subsystem: PWY2B4Q-9

1. ATP phosphohydrolase (protein-secreting), EC 7.6.2.2, 3.6.3.44
   H2O + ATP → Phosphate + H+ + ADP  (cytosol)
   Genes: Cecum_out_p_ctg_gfa_seq_fa_len_circular__271042_272784 or Cecum_out_p_ctg_gfa_seq_fa_len_circular__41394_42107
2. ATP phosphohydrolase (ferric-ion-transporting), EC 3.6.3.30, 7.2.2.e
   H2O [cytosol] + ATP [cytosol] + fe3 [extracellular space] → Phosphate [cytosol] + H+ [cytosol] + ADP [cytosol] + fe3 [cytosol]
   Genes: Cecum_out_p_ctg_gfa_seq_fa_len_circular__834604_832403
Subsystem: arsenate detoxification III (mycothiol)

1. ATP phosphohydrolase (protein-secreting), EC 7.6.2.2, 3.6.3.44
   H2O + ATP → Phosphate + H+ + ADP  (cytosol)
   Genes: Cecum_out_p_ctg_gfa_seq_fa_len_circular__271042_272784 or Cecum_out_p_ctg_gfa_seq_fa_len_circular__41394_42107
2. 5,10-methylenetetrahydrofolate,NADPH:dUMP C-methyltransferase, EC 2.1.1.148
   5-10-Methylenetetrahydrofolate + dUMP + FADH2 → H+ + Tetrahydrofolate + FAD + dTMP  (cytosol)
   Genes: Cecum_out_p_ctg_gfa_seq_fa_len_circular__587975_587217
Subsystem: pyrimidine deoxyribonucleotides de novo biosynthesis III

1. ATP phosphohydrolase (protein-secreting), EC 7.6.2.2, 3.6.3.44
   H2O + ATP → Phosphate + H+ + ADP  (cytosol)
   Genes: Cecum_out_p_ctg_gfa_seq_fa_len_circular__271042_272784 or Cecum_out_p_ctg_gfa_seq_fa_len_circular__41394_42107
2. xenobiotic-transporting ATPase, EC 7.6.2.2, 3.6.3.44
   H2O [cytosol] + ATP [cytosol] + Puromycin [cytosol] → Phosphate [cytosol] + H+ [cytosol] + ADP [cytosol] + Puromycin [extracellular space]
   Genes: Cecum_out_p_ctg_gfa_seq_fa_len_circular__271042_272784
Subsystem: oleandomycin activation/inactivation

1. ATP phosphohydrolase (protein-secreting), EC 7.6.2.2, 3.6.3.44
   H2O + ATP → Phosphate + H+ + ADP  (cytosol)
   Genes: Cecum_out_p_ctg_gfa_seq_fa_len_circular__271042_272784 or Cecum_out_p_ctg_gfa_seq_fa_len_circular__41394_42107
Subsystem: UTP and CTP dephosphorylation II

1. ATP phosphohydrolase (protein-secreting), EC 7.6.2.2, 3.6.3.44
   H2O + ATP → Phosphate + H+ + ADP  (cytosol)
   Genes: Cecum_out_p_ctg_gfa_seq_fa_len_circular__271042_272784 or Cecum_out_p_ctg_gfa_seq_fa_len_circular__41394_42107
Subsystem: pyrimidine deoxyribonucleotides de novo biosynthesis I

1. ATP phosphohydrolase (protein-secreting), EC 7.6.2.2, 3.6.3.44
   H2O + ATP → Phosphate + H+ + ADP  (cytosol)
   Genes: Cecum_out_p_ctg_gfa_seq_fa_len_circular__271042_272784 or Cecum_out_p_ctg_gfa_seq_fa_len_circular__41394_42107
Subsystem: UTP and CTP dephosphorylation I

1. ATP phosphohydrolase (protein-secreting), EC 7.6.2.2, 3.6.3.44
   H2O + ATP → Phosphate + H+ + ADP  (cytosol)
   Genes: Cecum_out_p_ctg_gfa_seq_fa_len_circular__271042_272784 or Cecum_out_p_ctg_gfa_seq_fa_len_circular__41394_42107
Subsystem: pyrimidine deoxyribonucleotides biosynthesis from CTP

1. ATP phosphohydrolase (protein-secreting), EC 7.6.2.2, 3.6.3.44
   H2O + ATP → Phosphate + H+ + ADP  (cytosol)
   Genes: Cecum_out_p_ctg_gfa_seq_fa_len_circular__271042_272784 or Cecum_out_p_ctg_gfa_seq_fa_len_circular__41394_42107
Subsystem: ATP biosynthesis

1. ATP phosphohydrolase (protein-secreting), EC 7.6.2.2, 3.6.3.44
   H2O + ATP → Phosphate + H+ + ADP  (cytosol)
   Genes: Cecum_out_p_ctg_gfa_seq_fa_len_circular__271042_272784 or Cecum_out_p_ctg_gfa_seq_fa_len_circular__41394_42107
2. ATP phosphohydrolase (ferric-ion-transporting), EC 3.6.3.30, 7.2.2.e
   H2O [cytosol] + ATP [cytosol] + fe3 [extracellular space] → Phosphate [cytosol] + H+ [cytosol] + ADP [cytosol] + fe3 [cytosol]
   Genes: Cecum_out_p_ctg_gfa_seq_fa_len_circular__834604_832403
Subsystem: arsenate detoxification II

1. ATP phosphohydrolase (protein-secreting), EC 7.6.2.2, 3.6.3.44
   H2O + ATP → Phosphate + H+ + ADP  (cytosol)
   Genes: Cecum_out_p_ctg_gfa_seq_fa_len_circular__271042_272784 or Cecum_out_p_ctg_gfa_seq_fa_len_circular__41394_42107
2. ABC-type manganese permease complex, EC 3.6.3.35, 3.A.1.15.-, 7.2.2.c
   H2O [cytosol] + ATP [cytosol] + Mn2+ [extracellular space] → Phosphate [cytosol] + H+ [cytosol] + ADP [cytosol] + Mn2+ [cytosol]
   Genes: Cecum_out_p_ctg_gfa_seq_fa_len_circular__1107530_1110124 or Cecum_out_p_ctg_gfa_seq_fa_len_circular__1287231_1289777
Subsystem: molybdenum cofactor biosynthesis

1. ATP phosphohydrolase (protein-secreting), EC 7.6.2.2, 3.6.3.44
   H2O + ATP → Phosphate + H+ + ADP  (cytosol)
   Genes: Cecum_out_p_ctg_gfa_seq_fa_len_circular__271042_272784 or Cecum_out_p_ctg_gfa_seq_fa_len_circular__41394_42107
2. ATP phosphohydrolase (ferric-ion-transporting), EC 3.6.3.30, 7.2.2.e
   H2O [cytosol] + ATP [cytosol] + fe3 [extracellular space] → Phosphate [cytosol] + H+ [cytosol] + ADP [cytosol] + fe3 [cytosol]
   Genes: Cecum_out_p_ctg_gfa_seq_fa_len_circular__834604_832403
Subsystem: roxarsone degradation I

1. ATP phosphohydrolase (protein-secreting), EC 7.6.2.2, 3.6.3.44
   H2O + ATP → Phosphate + H+ + ADP  (cytosol)
   Genes: Cecum_out_p_ctg_gfa_seq_fa_len_circular__271042_272784 or Cecum_out_p_ctg_gfa_seq_fa_len_circular__41394_42107
Subsystem: PWY-8421

1. ATP phosphohydrolase (protein-secreting), EC 7.6.2.2, 3.6.3.44
   H2O + ATP → Phosphate + H+ + ADP  (cytosol)
   Genes: Cecum_out_p_ctg_gfa_seq_fa_len_circular__271042_272784 or Cecum_out_p_ctg_gfa_seq_fa_len_circular__41394_42107
Subsystem: PWY-8422

1. ATP phosphohydrolase (protein-secreting), EC 7.6.2.2, 3.6.3.44
   H2O + ATP → Phosphate + H+ + ADP  (cytosol)
   Genes: Cecum_out_p_ctg_gfa_seq_fa_len_circular__271042_272784 or Cecum_out_p_ctg_gfa_seq_fa_len_circular__41394_42107
Subsystem: PWY-8423

1. ATP phosphohydrolase (protein-secreting), EC 7.6.2.2, 3.6.3.44
   H2O + ATP → Phosphate + H+ + ADP  (cytosol)
   Genes: Cecum_out_p_ctg_gfa_seq_fa_len_circular__271042_272784 or Cecum_out_p_ctg_gfa_seq_fa_len_circular__41394_42107
2. phosphate-transporting ATPase, EC 3.6.3.27, 3.A.1.7.-, 7.3.2.1
   H2O [cytosol] + ATP [cytosol] + Phosphate [extracellular space] → 2 Phosphate [cytosol] + H+ [cytosol] + ADP [cytosol]
   Genes: Cecum_out_p_ctg_gfa_seq_fa_len_circular__881794_880796
Subsystem: PI-ABC-TRANS

1. ATP phosphohydrolase (protein-secreting), EC 7.6.2.2, 3.6.3.44
   H2O + ATP → Phosphate + H+ + ADP  (cytosol)
   Genes: Cecum_out_p_ctg_gfa_seq_fa_len_circular__271042_272784 or Cecum_out_p_ctg_gfa_seq_fa_len_circular__41394_42107
Subsystem: EXC-STARCH-N27

1. ATP phosphohydrolase (protein-secreting), EC 7.6.2.2, 3.6.3.44
   H2O + ATP → Phosphate + H+ + ADP  (cytosol)
   Genes: Cecum_out_p_ctg_gfa_seq_fa_len_circular__271042_272784 or Cecum_out_p_ctg_gfa_seq_fa_len_circular__41394_42107
Subsystem: NA-F0F1ATPSYN

1. ATP:AMP phosphotransferase, EC 2.7.4.3
   H+ + ATP + AMP ⇌ 2 ADP  (cytosol)
   Genes: Cecum_out_p_ctg_gfa_seq_fa_len_circular__981868_981230
2. ATP:dAMP phosphotransferase, EC 2.7.4.3
   H+ + ATP + dAMP ⇌ ADP + dADP  (cytosol)
   Genes: Cecum_out_p_ctg_gfa_seq_fa_len_circular__981868_981230
Subsystem: adenosine ribonucleotides de novo biosynthesis

1. ATP:L-methionine S-adenosyltransferase, EC 2.5.1.6, 2.4.2.13
   H2O + ATP + L-Methionine → PPi + Phosphate + H+ + S-Adenosyl-L-methionine  (cytosol)
   Genes: Cecum_out_p_ctg_gfa_seq_fa_len_circular__287964_289103
2. ATP:L-selenomethione S-adenosyltransferase, EC 2.5.1.6, 2.4.2.13
   H2O + ATP + Selenomethionine → PPi + Phosphate + H+ + Se-Adenosylselenomethionine  (cytosol)
   Genes: Cecum_out_p_ctg_gfa_seq_fa_len_circular__287964_289103
Subsystem: L-methionine degradation I (to L-homocysteine)

1. ATP:L-methionine S-adenosyltransferase, EC 2.5.1.6, 2.4.2.13
   H2O + ATP + L-Methionine → PPi + Phosphate + H+ + S-Adenosyl-L-methionine  (cytosol)
   Genes: Cecum_out_p_ctg_gfa_seq_fa_len_circular__287964_289103
2. ATP:L-selenomethione S-adenosyltransferase, EC 2.5.1.6, 2.4.2.13
   H2O + ATP + Selenomethionine → PPi + Phosphate + H+ + Se-Adenosylselenomethionine  (cytosol)
   Genes: Cecum_out_p_ctg_gfa_seq_fa_len_circular__287964_289103
Subsystem: S-adenosyl-L-methionine cycle II

1. ATP:L-methionine S-adenosyltransferase, EC 2.5.1.6, 2.4.2.13
   H2O + ATP + L-Methionine → PPi + Phosphate + H+ + S-Adenosyl-L-methionine  (cytosol)
   Genes: Cecum_out_p_ctg_gfa_seq_fa_len_circular__287964_289103
2. ATP:L-selenomethione S-adenosyltransferase, EC 2.5.1.6, 2.4.2.13
   H2O + ATP + Selenomethionine → PPi + Phosphate + H+ + Se-Adenosylselenomethionine  (cytosol)
   Genes: Cecum_out_p_ctg_gfa_seq_fa_len_circular__287964_289103
Subsystem: S-adenosyl-L-methionine salvage I

1. ATP:L-methionine S-adenosyltransferase, EC 2.5.1.6, 2.4.2.13
   H2O + ATP + L-Methionine → PPi + Phosphate + H+ + S-Adenosyl-L-methionine  (cytosol)
   Genes: Cecum_out_p_ctg_gfa_seq_fa_len_circular__287964_289103
2. ATP:L-selenomethione S-adenosyltransferase, EC 2.5.1.6, 2.4.2.13
   H2O + ATP + Selenomethionine → PPi + Phosphate + H+ + Se-Adenosylselenomethionine  (cytosol)
   Genes: Cecum_out_p_ctg_gfa_seq_fa_len_circular__287964_289103
Subsystem: S-adenosyl-L-methionine biosynthesis

1. ATP:L-methionine S-adenosyltransferase, EC 2.5.1.6, 2.4.2.13
   H2O + ATP + L-Methionine → PPi + Phosphate + H+ + S-Adenosyl-L-methionine  (cytosol)
   Genes: Cecum_out_p_ctg_gfa_seq_fa_len_circular__287964_289103
2. ATP:L-selenomethione S-adenosyltransferase, EC 2.5.1.6, 2.4.2.13
   H2O + ATP + Selenomethionine → PPi + Phosphate + H+ + Se-Adenosylselenomethionine  (cytosol)
   Genes: Cecum_out_p_ctg_gfa_seq_fa_len_circular__287964_289103
Subsystem: PWY-6151-GS

1. Adenosine 3',5'-bisphosphate 3'-phosphohydrolase, EC 3.1.3.7
   H2O + Adenosine 3-5-bisphosphate → Phosphate + AMP  (cytosol)
   Genes: Cecum_out_p_ctg_gfa_seq_fa_len_circular__853772_852843
2. 3'-Phospho-5'-adenylyl sulfate 3'-phosphohydrolase, EC 3.1.3.7
   H2O + 3-phosphoadenylylsulfate → Phosphate + APS  (cytosol)
   Genes: Cecum_out_p_ctg_gfa_seq_fa_len_circular__853772_852843
Subsystem: SO4ASSIM-PWY2

1. Pyruvaldehyde:NAD+ oxidoreductase, EC 1.2.1.22
   H2O + NAD + 2-Oxopropanal → 2 H+ + Pyruvate + NADH  (cytosol)
   Genes: Cecum_out_p_ctg_gfa_seq_fa_len_circular__917470_916046
2. (S)-lactaldehyde:NAD+ oxidoreductase, EC 1.2.1.21
   H2O + NAD + L-Lactaldehyde → 2 H+ + NADH + L-Lactate  (cytosol)
   Genes: Cecum_out_p_ctg_gfa_seq_fa_len_circular__917470_916046
Subsystem: L-lactaldehyde degradation (aerobic)

1. Pyruvaldehyde:NAD+ oxidoreductase, EC 1.2.1.22
   H2O + NAD + 2-Oxopropanal → 2 H+ + Pyruvate + NADH  (cytosol)
   Genes: Cecum_out_p_ctg_gfa_seq_fa_len_circular__917470_916046
2. (S)-lactaldehyde:NAD+ oxidoreductase, EC 1.2.1.21
   H2O + NAD + L-Lactaldehyde → 2 H+ + NADH + L-Lactate  (cytosol)
   Genes: Cecum_out_p_ctg_gfa_seq_fa_len_circular__917470_916046
Subsystem: lactate biosynthesis (archaea)

1. Pyruvaldehyde:NAD+ oxidoreductase, EC 1.2.1.22
   H2O + NAD + 2-Oxopropanal → 2 H+ + Pyruvate + NADH  (cytosol)
   Genes: Cecum_out_p_ctg_gfa_seq_fa_len_circular__917470_916046
Subsystem: methylglyoxal degradation VII

1. Pyruvaldehyde:NAD+ oxidoreductase, EC 1.2.1.22
   H2O + NAD + 2-Oxopropanal → 2 H+ + Pyruvate + NADH  (cytosol)
   Genes: Cecum_out_p_ctg_gfa_seq_fa_len_circular__917470_916046
2. (S)-lactaldehyde:NAD+ oxidoreductase, EC 1.2.1.21
   H2O + NAD + L-Lactaldehyde → 2 H+ + NADH + L-Lactate  (cytosol)
   Genes: Cecum_out_p_ctg_gfa_seq_fa_len_circular__917470_916046
Subsystem: L-rhamnose degradation II

1. 2,5-dioxopentanoate:NADP+ 5-oxidoreductase, EC 1.2.1.26
   H2O + NADP + 2,5-Dioxopentanoate ⇌ 2 H+ + NADPH + 2-Oxoglutarate  (cytosol)
   Genes: Cecum_out_p_ctg_gfa_seq_fa_len_circular__917485_916121
Subsystem: trans-4-hydroxy-L-proline degradation II

1. 2,5-dioxopentanoate:NADP+ 5-oxidoreductase, EC 1.2.1.26
   H2O + NADP + 2,5-Dioxopentanoate ⇌ 2 H+ + NADPH + 2-Oxoglutarate  (cytosol)
   Genes: Cecum_out_p_ctg_gfa_seq_fa_len_circular__917485_916121
Subsystem: L-arabinose degradation III

1. 2,5-dioxopentanoate:NADP+ 5-oxidoreductase, EC 1.2.1.26
   H2O + NADP + 2,5-Dioxopentanoate ⇌ 2 H+ + NADPH + 2-Oxoglutarate  (cytosol)
   Genes: Cecum_out_p_ctg_gfa_seq_fa_len_circular__917485_916121
Subsystem: D-galacturonate degradation II

1. 2,5-dioxopentanoate:NADP+ 5-oxidoreductase, EC 1.2.1.26
   H2O + NADP + 2,5-Dioxopentanoate ⇌ 2 H+ + NADPH + 2-Oxoglutarate  (cytosol)
   Genes: Cecum_out_p_ctg_gfa_seq_fa_len_circular__917485_916121
Subsystem: D-galactarate degradation II

1. 2,5-dioxopentanoate:NADP+ 5-oxidoreductase, EC 1.2.1.26
   H2O + NADP + 2,5-Dioxopentanoate ⇌ 2 H+ + NADPH + 2-Oxoglutarate  (cytosol)
   Genes: Cecum_out_p_ctg_gfa_seq_fa_len_circular__917485_916121
Subsystem: D-glucarate degradation II

1. 2,5-dioxopentanoate:NADP+ 5-oxidoreductase, EC 1.2.1.26
   H2O + NADP + 2,5-Dioxopentanoate ⇌ 2 H+ + NADPH + 2-Oxoglutarate  (cytosol)
   Genes: Cecum_out_p_ctg_gfa_seq_fa_len_circular__917485_916121
Subsystem: D-glucuronate degradation II

1. 2,5-dioxopentanoate:NADP+ 5-oxidoreductase, EC 1.2.1.26
   H2O + NADP + 2,5-Dioxopentanoate ⇌ 2 H+ + NADPH + 2-Oxoglutarate  (cytosol)
   Genes: Cecum_out_p_ctg_gfa_seq_fa_len_circular__917485_916121
Subsystem: L-lyxonate degradation

1. 2,5-dioxopentanoate:NADP+ 5-oxidoreductase, EC 1.2.1.26
   H2O + NADP + 2,5-Dioxopentanoate ⇌ 2 H+ + NADPH + 2-Oxoglutarate  (cytosol)
   Genes: Cecum_out_p_ctg_gfa_seq_fa_len_circular__917485_916121
Subsystem: D-xylose degradation V

1. oxalate:oxygen oxidoreductase, EC 1.2.3.4
   2 H+ + O2 + Oxalate → 2 CO2 + H2O2  (cytosol)
   Genes: Cecum_out_p_ctg_gfa_seq_fa_len_circular__580598_578787
Subsystem: oxalate degradation IV

1. UTP:alpha-D-glucose-1-phosphate uridylyltransferase, EC 2.7.7.64, 2.7.7.9
   UTP + Glucose-1-phosphate ⇌ PPi + UDP-glucose  (cytosol)
   Genes: Cecum_out_p_ctg_gfa_seq_fa_len_circular__912421_911609
Subsystem: type I lipoteichoic acid biosynthesis (S. aureus)

1. ATP:acetate phosphotransferase, EC 2.7.2.1
   ATP + Acetate ⇌ ADP + Acetylphosphate  (cytosol)
   Genes: Cecum_out_p_ctg_gfa_seq_fa_len_circular__855052_853871
Subsystem: L-lysine fermentation to acetate and butanoate

1. ATP:acetate phosphotransferase, EC 2.7.2.1
   ATP + Acetate ⇌ ADP + Acetylphosphate  (cytosol)
   Genes: Cecum_out_p_ctg_gfa_seq_fa_len_circular__855052_853871
Subsystem: purine nucleobases degradation I (anaerobic)

1. ATP:acetate phosphotransferase, EC 2.7.2.1
   ATP + Acetate ⇌ ADP + Acetylphosphate  (cytosol)
   Genes: Cecum_out_p_ctg_gfa_seq_fa_len_circular__855052_853871
Subsystem: gallate degradation III (anaerobic)

1. ATP:acetate phosphotransferase, EC 2.7.2.1
   ATP + Acetate ⇌ ADP + Acetylphosphate  (cytosol)
   Genes: Cecum_out_p_ctg_gfa_seq_fa_len_circular__855052_853871
Subsystem: acetate and ATP formation from acetyl-CoA I

1. ATP:acetate phosphotransferase, EC 2.7.2.1
   ATP + Acetate ⇌ ADP + Acetylphosphate  (cytosol)
   Genes: Cecum_out_p_ctg_gfa_seq_fa_len_circular__855052_853871
Subsystem: pyruvate fermentation to acetate II

1. ATP:acetate phosphotransferase, EC 2.7.2.1
   ATP + Acetate ⇌ ADP + Acetylphosphate  (cytosol)
   Genes: Cecum_out_p_ctg_gfa_seq_fa_len_circular__855052_853871
2. pyruvate ferredoxin oxidoreductase, EC 1.2.7.1
   H+ + CO2 + Acetyl-CoA + 2 Reducedferredoxin ⇌ Pyruvate + CoA + 2 Oxidizedferredoxin  (cytosol)
Subsystem: purine nucleobases degradation II (anaerobic)

1. ATP:acetate phosphotransferase, EC 2.7.2.1
   ATP + Acetate ⇌ ADP + Acetylphosphate  (cytosol)
   Genes: Cecum_out_p_ctg_gfa_seq_fa_len_circular__855052_853871
Subsystem: glycine degradation (Stickland reaction)

1. ATP:acetate phosphotransferase, EC 2.7.2.1
   ATP + Acetate ⇌ ADP + Acetylphosphate  (cytosol)
   Genes: Cecum_out_p_ctg_gfa_seq_fa_len_circular__855052_853871
2. pyruvate ferredoxin oxidoreductase, EC 1.2.7.1
   H+ + CO2 + Acetyl-CoA + 2 Reducedferredoxin ⇌ Pyruvate + CoA + 2 Oxidizedferredoxin  (cytosol)
Subsystem: lactate fermentation to acetate, CO2 and hydrogen (Desulfovibrionales)

1. ATP:GMP phosphotransferase, EC 2.7.4.8
   H+ + ATP + GMP ⇌ ADP + GDP  (cytosol)
   Genes: Cecum_out_p_ctg_gfa_seq_fa_len_circular__1245351_1245920
2. ATP:(d)GMP phosphotransferase, EC 2.7.4.8
   H+ + ATP + dGMP ⇌ ADP + dGDP  (cytosol)
   Genes: Cecum_out_p_ctg_gfa_seq_fa_len_circular__1245351_1245920
Subsystem: guanosine ribonucleotides de novo biosynthesis

1. L-Alanine:glyoxylate aminotransferase, EC 2.6.1.44
   L-Alanine + Glyoxalate → Pyruvate + Glycine  (cytosol)
   Genes: Cecum_out_p_ctg_gfa_seq_fa_len_circular__226768_227895
Subsystem: glycine biosynthesis III

1. alanine racemase, EC 5.1.1.10, 5.1.1.1
   L-Alanine ⇌ D-Alanine  (cytosol)
   Genes: Cecum_out_p_ctg_gfa_seq_fa_len_circular__800702_801757
Subsystem: L-alanine degradation I

1. alanine racemase, EC 5.1.1.10, 5.1.1.1
   L-Alanine ⇌ D-Alanine  (cytosol)
   Genes: Cecum_out_p_ctg_gfa_seq_fa_len_circular__800702_801757
Subsystem: ansatrienin biosynthesis

1. alanine racemase, EC 5.1.1.10, 5.1.1.1
   L-Alanine ⇌ D-Alanine  (cytosol)
   Genes: Cecum_out_p_ctg_gfa_seq_fa_len_circular__800702_801757
Subsystem: PWY-8072

1. UDP-N-acetyl-D-glucosamine 4-epimerase, EC 5.1.3.7
   UDP-N-acetylglucosamine ⇌ UDP-N-acetyl-D-galactosamine  (cytosol)
   Genes: Cecum_out_p_ctg_gfa_seq_fa_len_circular__923585_922605
Subsystem: UDP-N-acetyl-D-galactosamine biosynthesis I

1. UDP-N-acetyl-D-glucosamine 4-epimerase, EC 5.1.3.7
   UDP-N-acetylglucosamine ⇌ UDP-N-acetyl-D-galactosamine  (cytosol)
   Genes: Cecum_out_p_ctg_gfa_seq_fa_len_circular__923585_922605
Subsystem: teichuronic acid biosynthesis (B. subtilis 168)

1. L-Arginine iminohydrolase, EC 3.5.3.6
   H2O + L-Arginine → NH3 + Citrulline  (cytosol)
   Genes: Cecum_out_p_ctg_gfa_seq_fa_len_circular__748778_747549
2. Carbamoyl-phosphate:L-ornithine carbamoyltransferase, EC 2.1.3.3
   Carbamoylphosphate + Ornithine → Phosphate + H+ + Citrulline  (cytosol)
   Genes: Cecum_out_p_ctg_gfa_seq_fa_len_circular__747538_746558
Subsystem: L-ornithine degradation II (Stickland reaction)

1. L-Arginine iminohydrolase, EC 3.5.3.6
   H2O + L-Arginine → NH3 + Citrulline  (cytosol)
   Genes: Cecum_out_p_ctg_gfa_seq_fa_len_circular__748778_747549
2. Carbamoyl-phosphate:L-ornithine carbamoyltransferase, EC 2.1.3.3
   Carbamoylphosphate + Ornithine → Phosphate + H+ + Citrulline  (cytosol)
   Genes: Cecum_out_p_ctg_gfa_seq_fa_len_circular__747538_746558
Subsystem: PWY-8187

1. L-Arginine iminohydrolase, EC 3.5.3.6
   H2O + L-Arginine → NH3 + Citrulline  (cytosol)
   Genes: Cecum_out_p_ctg_gfa_seq_fa_len_circular__748778_747549
Subsystem: PWY4

1. Formaldehyde:NAD+ oxidoreductase, EC 1.2.1.46
   H2O + NAD + Formaldehyde → 2 H+ + NADH + Formate  (cytosol)
   Genes: Cecum_out_p_ctg_gfa_seq_fa_len_circular__917470_916046
Subsystem: formaldehyde oxidation IV (thiol-independent)

1. (S)-Lactate:NAD+ oxidoreductase, EC 1.1.1.27
   NAD + L-Lactate ⇌ H+ + Pyruvate + NADH  (cytosol)
   Genes: Cecum_out_p_ctg_gfa_seq_fa_len_circular__101276_102178
2. 3-Mercaptolactate:NAD+ oxidoreductase, EC 1.1.1.27
   NAD + 3-Mercaptolactate ⇌ H+ + NADH + Mercaptopyruvate  (cytosol)
   Genes: Cecum_out_p_ctg_gfa_seq_fa_len_circular__101276_102178
Subsystem: pyruvate fermentation to lactate

1. (S)-Lactate:NAD+ oxidoreductase, EC 1.1.1.27
   NAD + L-Lactate ⇌ H+ + Pyruvate + NADH  (cytosol)
   Genes: Cecum_out_p_ctg_gfa_seq_fa_len_circular__101276_102178
2. 3-Mercaptolactate:NAD+ oxidoreductase, EC 1.1.1.27
   NAD + 3-Mercaptolactate ⇌ H+ + NADH + Mercaptopyruvate  (cytosol)
   Genes: Cecum_out_p_ctg_gfa_seq_fa_len_circular__101276_102178
Subsystem: PWY-8086-GS

1. Acetaldehyde:NADP+ oxidoreductase, EC 1.2.1.5
   H2O + NADP + Acetaldehyde → 2 H+ + Acetate + NADPH  (cytosol)
   Genes: Cecum_out_p_ctg_gfa_seq_fa_len_circular__917470_916046
2. 6-Oxohexanoate:NADP oxidoreductase, EC 1.2.1.63
   H2O + NADP + 6-Oxohexanoate ⇌ 2 H+ + NADPH + Adipate  (cytosol)
   Genes: Cecum_out_p_ctg_gfa_seq_fa_len_circular__917470_916046
Subsystem: 1,2-dichloroethane degradation

1. Acetaldehyde:NADP+ oxidoreductase, EC 1.2.1.5
   H2O + NADP + Acetaldehyde → 2 H+ + Acetate + NADPH  (cytosol)
   Genes: Cecum_out_p_ctg_gfa_seq_fa_len_circular__917470_916046
2. 6-Oxohexanoate:NADP oxidoreductase, EC 1.2.1.63
   H2O + NADP + 6-Oxohexanoate ⇌ 2 H+ + NADPH + Adipate  (cytosol)
   Genes: Cecum_out_p_ctg_gfa_seq_fa_len_circular__917470_916046
Subsystem: L-carnitine degradation III

1. Succinate-semialdehyde:NAD+ oxidoreductase, EC 1.2.1.24
   H2O + NAD + 4-Oxobutanoate → 2 H+ + NADH + Succinate  (cytosol)
   Genes: Cecum_out_p_ctg_gfa_seq_fa_len_circular__917470_916046
Subsystem: 4-aminobutanoate degradation I

1. Succinate-semialdehyde:NAD+ oxidoreductase, EC 1.2.1.24
   H2O + NAD + 4-Oxobutanoate → 2 H+ + NADH + Succinate  (cytosol)
   Genes: Cecum_out_p_ctg_gfa_seq_fa_len_circular__917470_916046
Subsystem: N-methylpyrrolidone degradation

1. Succinate-semialdehyde:NADP+ oxidoreductase, EC 1.2.1.79
   H2O + NADP + 4-Oxobutanoate → 2 H+ + NADPH + Succinate  (cytosol)
   Genes: Cecum_out_p_ctg_gfa_seq_fa_len_circular__917470_916046
2. 5-carboxymethyl-2-hydroxymuconic-semialdehyde:NAD+ oxidoreductase, EC 1.2.1.60
   H2O + NAD + 5-Carboxymethyl-2-hydroxymuconic semialdehyde ⇌ 2 H+ + NADH + 5-Carboxymethyl-2-hydroxymuconate  (cytosol)
   Genes: Cecum_out_p_ctg_gfa_seq_fa_len_circular__917470_916046
Subsystem: 4-hydroxyphenylacetate degradation

1. Succinate-semialdehyde:NADP+ oxidoreductase, EC 1.2.1.79
   H2O + NADP + 4-Oxobutanoate → 2 H+ + NADPH + Succinate  (cytosol)
   Genes: Cecum_out_p_ctg_gfa_seq_fa_len_circular__917470_916046
Subsystem: TCA cycle IV (2-oxoglutarate decarboxylase)

1. Succinate-semialdehyde:NADP+ oxidoreductase, EC 1.2.1.79
   H2O + NADP + 4-Oxobutanoate → 2 H+ + NADPH + Succinate  (cytosol)
   Genes: Cecum_out_p_ctg_gfa_seq_fa_len_circular__917470_916046
Subsystem: nicotine degradation I (pyridine pathway)

1. Succinate-semialdehyde:NADP+ oxidoreductase, EC 1.2.1.79
   H2O + NADP + 4-Oxobutanoate → 2 H+ + NADPH + Succinate  (cytosol)
   Genes: Cecum_out_p_ctg_gfa_seq_fa_len_circular__917470_916046
Subsystem: 4-aminobutanoate degradation II

1. Succinate-semialdehyde:NADP+ oxidoreductase, EC 1.2.1.79
   H2O + NADP + 4-Oxobutanoate → 2 H+ + NADPH + Succinate  (cytosol)
   Genes: Cecum_out_p_ctg_gfa_seq_fa_len_circular__917470_916046
Subsystem: nicotine degradation II (pyrrolidine pathway)

1. 3-oxopropanoate:NADP+ oxidoreductase (CoA-malonylating), EC 1.2.1.18
   CoA + NADP + 3-Oxopropanoate ⇌ H+ + NADPH + Malonyl-CoA  (cytosol)
   Genes: Cecum_out_p_ctg_gfa_seq_fa_len_circular__917476_916109
Subsystem: 3-hydroxypropanoate cycle

1. 3-oxopropanoate:NADP+ oxidoreductase (CoA-malonylating), EC 1.2.1.18
   CoA + NADP + 3-Oxopropanoate ⇌ H+ + NADPH + Malonyl-CoA  (cytosol)
   Genes: Cecum_out_p_ctg_gfa_seq_fa_len_circular__917476_916109
Subsystem: glyoxylate assimilation

1. Formate:tetrahydrofolate ligase (ADP-forming), EC 6.3.4.3
   ATP + Formate + Tetrahydrofolate → Phosphate + ADP + 10-Formyltetrahydrofolate  (cytosol)
   Genes: Cecum_out_p_ctg_gfa_seq_fa_len_circular__265863_267497
Subsystem: reductive acetyl coenzyme A pathway I (homoacetogenic bacteria)

1. Formate:tetrahydrofolate ligase (ADP-forming), EC 6.3.4.3
   ATP + Formate + Tetrahydrofolate → Phosphate + ADP + 10-Formyltetrahydrofolate  (cytosol)
   Genes: Cecum_out_p_ctg_gfa_seq_fa_len_circular__265863_267497
Subsystem: formate assimilation into 5,10-methylenetetrahydrofolate

1. Formate:tetrahydrofolate ligase (ADP-forming), EC 6.3.4.3
   ATP + Formate + Tetrahydrofolate → Phosphate + ADP + 10-Formyltetrahydrofolate  (cytosol)
   Genes: Cecum_out_p_ctg_gfa_seq_fa_len_circular__265863_267497
Subsystem: folate polyglutamylation

1. Formate:tetrahydrofolate ligase (ADP-forming), EC 6.3.4.3
   ATP + Formate + Tetrahydrofolate → Phosphate + ADP + 10-Formyltetrahydrofolate  (cytosol)
   Genes: Cecum_out_p_ctg_gfa_seq_fa_len_circular__265863_267497
Subsystem: folate transformations I

1. Formate:tetrahydrofolate ligase (ADP-forming), EC 6.3.4.3
   ATP + Formate + Tetrahydrofolate → Phosphate + ADP + 10-Formyltetrahydrofolate  (cytosol)
   Genes: Cecum_out_p_ctg_gfa_seq_fa_len_circular__265863_267497
Subsystem: LWP-GS

1. Glycerol:NAD+ oxidoreductase, EC 1.1.1.1
   NAD + Glycerol ⇌ H+ + NADH + D-Glyceraldehyde  (cytosol)
   Genes: Cecum_out_p_ctg_gfa_seq_fa_len_circular__919852_918704
2. Glycerol:NADP+ oxidoreductase, EC 1.1.1.2
   NADP + Glycerol ⇌ H+ + NADPH + D-Glyceraldehyde  (cytosol)
Subsystem: methylglyoxal degradation III

1. 2-deoxy-D-ribose-5-phosphate acetaldehyde-lyase (D-glyceraldehyde-3-phosphate-forming), EC 4.1.2.4
   deoxyribose-5-phosphate ⇌ Acetaldehyde + Glyceraldehyde3-phosphate  (cytosol)
   Genes: Cecum_out_p_ctg_gfa_seq_fa_len_circular__893197_892559
Subsystem: 2-deoxy-D-ribose degradation I

1. D-tagatose 1,6-bisphosphate D-glyceraldehyde-3-phosphate-lyase (glycerone-phosphate-forming), EC 4.1.2.40
   D-Tagatose 1,6-biphosphate ⇌ Glyceraldehyde3-phosphate + Glycerone-phosphate  (cytosol)
   Genes: Cecum_out_p_ctg_gfa_seq_fa_len_circular__1063241_1064074
Subsystem: galactitol degradation

1. D-tagatose 1,6-bisphosphate D-glyceraldehyde-3-phosphate-lyase (glycerone-phosphate-forming), EC 4.1.2.40
   D-Tagatose 1,6-biphosphate ⇌ Glyceraldehyde3-phosphate + Glycerone-phosphate  (cytosol)
   Genes: Cecum_out_p_ctg_gfa_seq_fa_len_circular__1063241_1064074
Subsystem: lactose and galactose degradation I

1. D-tagatose 1,6-bisphosphate D-glyceraldehyde-3-phosphate-lyase (glycerone-phosphate-forming), EC 4.1.2.40
   D-Tagatose 1,6-biphosphate ⇌ Glyceraldehyde3-phosphate + Glycerone-phosphate  (cytosol)
   Genes: Cecum_out_p_ctg_gfa_seq_fa_len_circular__1063241_1064074
Subsystem: N-acetyl-D-galactosamine degradation

1. D-tagatose 1,6-bisphosphate D-glyceraldehyde-3-phosphate-lyase (glycerone-phosphate-forming), EC 4.1.2.40
   D-Tagatose 1,6-biphosphate ⇌ Glyceraldehyde3-phosphate + Glycerone-phosphate  (cytosol)
   Genes: Cecum_out_p_ctg_gfa_seq_fa_len_circular__1063241_1064074
Subsystem: D-galactosamine and N-acetyl-D-galactosamine degradation

1. D-tagatose 1,6-bisphosphate D-glyceraldehyde-3-phosphate-lyase (glycerone-phosphate-forming), EC 4.1.2.40
   D-Tagatose 1,6-biphosphate ⇌ Glyceraldehyde3-phosphate + Glycerone-phosphate  (cytosol)
   Genes: Cecum_out_p_ctg_gfa_seq_fa_len_circular__1063241_1064074
Subsystem: D-tagatose degradation

1. Uridine ribohydrolase, EC 3.2.2.3
   H2O + Uridine ⇌ Uracil + D-Ribose  (cytosol)
   Genes: Cecum_out_p_ctg_gfa_seq_fa_len_circular__580598_578787
2. Uridine ribohydrolase, EC 3.2.2.3
   H2O + Uridine ⇌ Uracil + beta-D-Ribofuranose  (cytosol)
   Genes: Cecum_out_p_ctg_gfa_seq_fa_len_circular__580598_578787
Subsystem: pyrimidine ribonucleosides salvage II

1. Uridine ribohydrolase, EC 3.2.2.3
   H2O + Uridine ⇌ Uracil + D-Ribose  (cytosol)
   Genes: Cecum_out_p_ctg_gfa_seq_fa_len_circular__580598_578787
2. Uridine ribohydrolase, EC 3.2.2.3
   H2O + Uridine ⇌ Uracil + beta-D-Ribofuranose  (cytosol)
   Genes: Cecum_out_p_ctg_gfa_seq_fa_len_circular__580598_578787
Subsystem: pyrimidine ribonucleosides salvage III

1. 4-hydroxybenzaldehyde:NAD+ oxidoreductase, EC 1.2.1.28
   H2O + NAD + p-Hydroxybenzaldehyde ⇌ 2 H+ + NADH + 4-Hydroxybenzoate  (cytosol)
   Genes: Cecum_out_p_ctg_gfa_seq_fa_len_circular__917470_916046
2. 3-hydroxybenzaldehyde:NAD+ oxidoreductase, EC 1.2.1.28
   H2O + NAD + 3-Hydroxybenzaldehyde ⇌ 2 H+ + NADH + 3-Hydroxybenzoate  (cytosol)
   Genes: Cecum_out_p_ctg_gfa_seq_fa_len_circular__917470_916046
Subsystem: 4-hydroxymandelate degradation

1. glycolaldehyde:NAD+ oxidoreductase, EC 1.2.1.21
   H2O + NAD + Glycolaldehyde ⇌ 2 H+ + NADH + Glycolate  (cytosol)
   Genes: Cecum_out_p_ctg_gfa_seq_fa_len_circular__917470_916046
2. (S)-lactaldehyde:NAD+ oxidoreductase, EC 1.2.1.21
   H2O + NAD + L-Lactaldehyde → 2 H+ + NADH + L-Lactate  (cytosol)
   Genes: Cecum_out_p_ctg_gfa_seq_fa_len_circular__917470_916046
Subsystem: D-arabinose degradation I

1. Carbamoyl-phosphate:L-ornithine carbamoyltransferase, EC 2.1.3.3
   Carbamoylphosphate + Ornithine → Phosphate + H+ + Citrulline  (cytosol)
   Genes: Cecum_out_p_ctg_gfa_seq_fa_len_circular__747538_746558
Subsystem: L-arginine biosynthesis II (acetyl cycle)

1. Carbamoyl-phosphate:L-ornithine carbamoyltransferase, EC 2.1.3.3
   Carbamoylphosphate + Ornithine → Phosphate + H+ + Citrulline  (cytosol)
   Genes: Cecum_out_p_ctg_gfa_seq_fa_len_circular__747538_746558
Subsystem: L-citrulline degradation

1. Carbamoyl-phosphate:L-ornithine carbamoyltransferase, EC 2.1.3.3
   Carbamoylphosphate + Ornithine → Phosphate + H+ + Citrulline  (cytosol)
   Genes: Cecum_out_p_ctg_gfa_seq_fa_len_circular__747538_746558
Subsystem: urea cycle

1. Carbamoyl-phosphate:L-ornithine carbamoyltransferase, EC 2.1.3.3
   Carbamoylphosphate + Ornithine → Phosphate + H+ + Citrulline  (cytosol)
   Genes: Cecum_out_p_ctg_gfa_seq_fa_len_circular__747538_746558
Subsystem: L-arginine biosynthesis IV (archaebacteria)

1. L-Threonine:NAD+ oxidoreductase, EC 1.1.1.103
   NAD + L-Threonine → H+ + NADH + L-2-Amino-acetoacetate  (cytosol)
   Genes: Cecum_out_p_ctg_gfa_seq_fa_len_circular__919852_918704
Subsystem: aminopropanol phosphate biosynthesis II

1. L-Threonine:NAD+ oxidoreductase, EC 1.1.1.103
   NAD + L-Threonine → H+ + NADH + L-2-Amino-acetoacetate  (cytosol)
   Genes: Cecum_out_p_ctg_gfa_seq_fa_len_circular__919852_918704
Subsystem: L-threonine degradation III (to methylglyoxal)

1. L-Threonine:NAD+ oxidoreductase, EC 1.1.1.103
   NAD + L-Threonine → H+ + NADH + L-2-Amino-acetoacetate  (cytosol)
   Genes: Cecum_out_p_ctg_gfa_seq_fa_len_circular__919852_918704
Subsystem: L-threonine degradation II

1. UDP-L-arabinose 4-epimerase, EC 5.1.3.5
   UDP-L-arabinose ⇌ UDP-xylose  (cytosol)
   Genes: Cecum_out_p_ctg_gfa_seq_fa_len_circular__923585_922605
Subsystem: UDP-beta-L-arabinose biosynthesis I (from UDP-alpha-D-xylose)

1. 2-Phospho-D-glycerate 2,3-phosphomutase, EC 5.4.2.12
   2-Phospho-D-glycerate ⇌ 3-Phosphoglycerate  (cytosol)
   Genes: Cecum_out_p_ctg_gfa_seq_fa_len_circular__244227_245723
Subsystem: photorespiration II

1. ATP:dAMP phosphotransferase, EC 2.7.4.3
   H+ + ATP + dAMP ⇌ ADP + dADP  (cytosol)
   Genes: Cecum_out_p_ctg_gfa_seq_fa_len_circular__981868_981230
2. ATP:(d)GMP phosphotransferase, EC 2.7.4.8
   H+ + ATP + dGMP ⇌ ADP + dGDP  (cytosol)
   Genes: Cecum_out_p_ctg_gfa_seq_fa_len_circular__1245351_1245920
Subsystem: purine deoxyribonucleosides salvage

1. Nicotinate D-ribonucleotide:diphosphate phosphoribosyltransferase, EC 6.3.4.21, 2.4.2.11
   PRPP + Niacin → PPi + Nicotinate ribonucleotide  (cytosol)
   Genes: Cecum_out_p_ctg_gfa_seq_fa_len_circular__848771_847428
2. nicotinic acid mononucleotide pyrophosphorylase, EC 6.3.4.21, 2.4.2.11
   H2O + ATP + PRPP + Niacin → PPi + Phosphate + H+ + ADP + Nicotinate ribonucleotide  (cytosol)
   Genes: Cecum_out_p_ctg_gfa_seq_fa_len_circular__848771_847428
Subsystem: NAD salvage pathway I (PNC VI cycle)

1. D-Mannose 6-phosphate 1,6-phosphomutase, EC 5.4.2.8, 2.7.5.7
   D-mannose-6-phosphate ⇌ D-Mannose1-phosphate  (cytosol)
   Genes: Cecum_out_p_ctg_gfa_seq_fa_len_circular__375177_373840
Subsystem: beta-(1,4)-mannan degradation

1. D-Mannose 6-phosphate 1,6-phosphomutase, EC 5.4.2.8, 2.7.5.7
   D-mannose-6-phosphate ⇌ D-Mannose1-phosphate  (cytosol)
   Genes: Cecum_out_p_ctg_gfa_seq_fa_len_circular__375177_373840
Subsystem: beta-1,4-D-mannosyl-N-acetyl-D-glucosamine degradation

1. D-erythrose 4-phosphate:NAD+ oxidoreductase, EC 1.2.1.72
   H2O + NAD + D-Erythrose4-phosphate ⇌ 2 H+ + NADH + 4-Phosphoerythronate  (cytosol)
   Genes: Cecum_out_p_ctg_gfa_seq_fa_len_circular__881800_880796
Subsystem: pyridoxal 5'-phosphate biosynthesis I

1. Uridine:phosphate alpha-D-ribosyltransferase, EC 2.4.2.2, 2.4.2.3
   Phosphate + Uridine ⇌ Ribose 1-phosphate + Uracil  (cytosol)
   Genes: Cecum_out_p_ctg_gfa_seq_fa_len_circular__179641_180879
2. 5-fluorouridine:phosphate alpha-D-ribosyltransferase, EC 2.4.2.2, 2.4.2.3
   Ribose 1-phosphate + 5-FU ⇌ Phosphate + 5-Fluorouridine  (cytosol)
   Genes: Cecum_out_p_ctg_gfa_seq_fa_len_circular__179641_180879
Subsystem: pyrimidine ribonucleosides degradation

1. Acetoin:NAD+ oxidoreductase, EC 1.1.1.304
   NAD + ACTN ⇌ H+ + NADH + DTYL  (cytosol)
   Genes: Cecum_out_p_ctg_gfa_seq_fa_len_circular__1081375_1082157
Subsystem: pyruvate fermentation to (S)-acetoin

1. Propane-1,3-diol:NAD+ 1-oxidoreductase, EC 1.1.1.202
   H+ + NADH + Propanal ⇌ NAD + Optal  (cytosol)
   Genes: Cecum_out_p_ctg_gfa_seq_fa_len_circular__919852_918704
2. propane-1,3-diol:NAD+ 1-oxidoreductase, EC 1.1.1.202
   NAD + 1,3-Propanediol ⇌ H+ + NADH + 3-Hydroxypropanal  (cytosol)
   Genes: Cecum_out_p_ctg_gfa_seq_fa_len_circular__919852_918704
Subsystem: glycerol degradation III

1. glutarate-semialdehyde:NAD+ oxidoreductase, EC 1.2.1.20
   H2O + NAD + 5-Oxopentanoate ⇌ 2 H+ + NADH + Glutarate  (cytosol)
   Genes: Cecum_out_p_ctg_gfa_seq_fa_len_circular__917470_916046
Subsystem: L-lysine degradation IV

1. Phenylacetaldehyde:NAD+ oxidoreductase, EC 1.2.1.5
   H2O + NAD + alpha-Tolualdehyde ⇌ H+ + NADH + PACT  (cytosol)
   Genes: Cecum_out_p_ctg_gfa_seq_fa_len_circular__917470_916046
Subsystem: phenylethylamine degradation I

1. Phenylacetaldehyde:NAD+ oxidoreductase, EC 1.2.1.5
   H2O + NAD + alpha-Tolualdehyde ⇌ H+ + NADH + PACT  (cytosol)
   Genes: Cecum_out_p_ctg_gfa_seq_fa_len_circular__917470_916046
Subsystem: L-phenylalanine degradation II (anaerobic)

1. Phenylacetaldehyde:NAD+ oxidoreductase, EC 1.2.1.5
   H2O + NAD + alpha-Tolualdehyde ⇌ H+ + NADH + PACT  (cytosol)
   Genes: Cecum_out_p_ctg_gfa_seq_fa_len_circular__917470_916046
Subsystem: phenylethylamine degradation II

1. Phenylacetaldehyde:NAD+ oxidoreductase, EC 1.2.1.5
   H2O + NAD + alpha-Tolualdehyde ⇌ H+ + NADH + PACT  (cytosol)
   Genes: Cecum_out_p_ctg_gfa_seq_fa_len_circular__917470_916046
Subsystem: styrene degradation

1. Phenylacetaldehyde:NAD+ oxidoreductase, EC 1.2.1.5
   H2O + NAD + alpha-Tolualdehyde ⇌ H+ + NADH + PACT  (cytosol)
   Genes: Cecum_out_p_ctg_gfa_seq_fa_len_circular__917470_916046
Subsystem: phenylethanol degradation

1. p-cumic alcohol:NAD+ oxidoreductase, EC 1.2.1.8
   H2O + NAD + Betaine aldehyde → 2 H+ + NADH + BET  (cytosol)
   Genes: Cecum_out_p_ctg_gfa_seq_fa_len_circular__917470_916046
2. p-Cumic alcohol:NADP+ oxidoreductase, EC 1.2.1.8
   H2O + NADP + Betaine aldehyde ⇌ 2 H+ + NADPH + BET  (cytosol)
   Genes: Cecum_out_p_ctg_gfa_seq_fa_len_circular__917470_916046
Subsystem: glycine betaine biosynthesis I (Gram-negative bacteria)

1. p-cumic alcohol:NAD+ oxidoreductase, EC 1.2.1.8
   H2O + NAD + Betaine aldehyde → 2 H+ + NADH + BET  (cytosol)
   Genes: Cecum_out_p_ctg_gfa_seq_fa_len_circular__917470_916046
2. p-Cumic alcohol:NADP+ oxidoreductase, EC 1.2.1.8
   H2O + NADP + Betaine aldehyde ⇌ 2 H+ + NADPH + BET  (cytosol)
   Genes: Cecum_out_p_ctg_gfa_seq_fa_len_circular__917470_916046
Subsystem: choline degradation I

1. p-cumic alcohol:NAD+ oxidoreductase, EC 1.2.1.8
   H2O + NAD + Betaine aldehyde → 2 H+ + NADH + BET  (cytosol)
   Genes: Cecum_out_p_ctg_gfa_seq_fa_len_circular__917470_916046
2. p-Cumic alcohol:NADP+ oxidoreductase, EC 1.2.1.8
   H2O + NADP + Betaine aldehyde ⇌ 2 H+ + NADPH + BET  (cytosol)
   Genes: Cecum_out_p_ctg_gfa_seq_fa_len_circular__917470_916046
Subsystem: glycine betaine biosynthesis II (Gram-positive bacteria)

1. 4-Hydroxyphenylacetaldehyde:NAD+ oxidoreductase, EC 1.2.1.53
   H2O + NAD + 4-Hydroxyphenylacetaldehyde ⇌ 2 H+ + NADH + 4-Hydroxyphenylacetate  (cytosol)
   Genes: Cecum_out_p_ctg_gfa_seq_fa_len_circular__917470_916046
Subsystem: TYR-DEG-4HPAC

1. 2-Hydroxymuconate semialdehyde:NAD+ 6-oxidoreductase, EC 1.2.1.85
   H2O + NAD + 2-Hydroxymuconic semialdehyde ⇌ 2 H+ + NADH + 2-Hydroxymuconate  (cytosol)
   Genes: Cecum_out_p_ctg_gfa_seq_fa_len_circular__917473_916052
Subsystem: catechol degradation to 2-hydroxypentadienoate II

1. 2-Hydroxymuconate semialdehyde:NAD+ 6-oxidoreductase, EC 1.2.1.85
   H2O + NAD + 2-Hydroxymuconic semialdehyde ⇌ 2 H+ + NADH + 2-Hydroxymuconate  (cytosol)
   Genes: Cecum_out_p_ctg_gfa_seq_fa_len_circular__917473_916052
Subsystem: protocatechuate degradation III (para-cleavage pathway)